SRR9275163.asm1 (Gibbons-Lab/2021_microbiome_course_data): Xylan Metabolism
Organism: an organism or community that the file does not name
4 reactions and 2 genes.
The model file names no subsystems; reactions are grouped by the subsystem or pathway that their identifiers have in BiGG, VMH, KEGG or MetaCyc, so a group may be only a fragment of its pathway.

1. Alpha-glucuronidase, de-branching xylan
   H2O + Xylan (4 backbone units, 1 glcur side chain) <-> D-Glucuronate + Xylotetraose  (cytosol)
   MetaNetX MNXR100232

2. Exo-xylosidase
   3 H2O + Xylotetraose <-> 4 D-Xylose  (cytosol)
   Genes: k141_57_178 or k141_57_189
   MetaNetX MNXR105258

3. Exo-xylosidase
   2 H2O + Xylotriose <-> 3 D-Xylose  (cytosol)
   Genes: k141_57_178 or k141_57_189
   MetaNetX MNXR105259

4. Exo-xylosidase
   H2O + Xylobiose <-> 2 D-Xylose  (cytosol)
   Genes: k141_57_178 or k141_57_189
   MetaNetX MNXR105260